Bisphenol degradation in Thermosipho africanus (strain TCF52B)
Subsystem of Path2Models BMID000000140764, a genome-scale metabolic model of Thermosipho africanus (strain TCF52B). It holds 1 reaction and 1 gene.
The model assigns no subsystems; reactions are grouped by the KEGG pathway of their KEGG reaction, so a group may be only a fragment of its pathway. Arrows are two-way because the pipeline did not curate directions.

1. R06891, EC 1.1.1.-
   H(+) + NADH(2-) + 4'-hydroxyacetophenone <=> 4-(1-hydroxyethyl)phenol + NAD(+)  (intracellular)
   Genes: THA_928
   KEGG R06891